TRUNC_070 (petemeng/metagenomics-best-practices): fatty acid elongation -- saturated
Organism: an organism or community that the file does not name
88 reactions and 10 genes.

reaction | equation | compartment | EC | gene rule | PMID
Dodecanoyl-[acyl-carrier protein]:malonyl-CoA C-acyltransferase(decarboxylating, oxoacyl- and enoyl-reducing) | H+ + NADH + (2E)-Dodecenoyl-[acp] → NAD + Dodecanoyl-ACP | cytosol | 2.3.1.85, 2.3.1.86 | TRUNC_070__k141_30242_2 or TRUNC_070__k141_31794_20 or TRUNC_070__k141_42102_23 or TRUNC_070__k141_45374_28 or TRUNC_070__k141_56029_38 | -
dodecanoyl-[acyl-carrier-protein]:malonyl-[acyl-carrier-protein] C-acyltransferase (decarboxylating) | H+ + Dodecanoyl-ACP + Malonyl-acyl-carrierprotein- → CO2 + 3-oxotetradecanoyl-acp + ACP | cytosol | 2.3.1.179, 2.3.1.41 | TRUNC_070__k141_30242_2 or TRUNC_070__k141_31794_20 or TRUNC_070__k141_45374_15 or TRUNC_070__k141_45374_20 or TRUNC_070__k141_45374_28 or TRUNC_070__k141_50134_136 or TRUNC_070__k141_56029_38 | -
(3R)-3-Hydroxytetradecanoyl-[acyl-carrier-protein]:NADP+ oxidoreductase | NADP + HMA ⇌ H+ + NADPH + 3-oxotetradecanoyl-acp | cytosol | 2.3.1.85, 2.3.1.86 | TRUNC_070__k141_30242_2 or TRUNC_070__k141_31794_20 or TRUNC_070__k141_45374_17 or TRUNC_070__k141_45374_28 or TRUNC_070__k141_56029_38 | -
(3R)-3-Hydroxybutanoyl-[acyl-carrier-protein] hydro-lyase | (R)-3-Hydroxybutanoyl-[acyl-carrier protein] → H2O + But-2-enoyl-[acyl-carrier protein] | cytosol | 4.2.1.59 | TRUNC_070__k141_38121_33 | -
Butyryl-[acyl-carrier protein]:malonyl-CoA C-acyltransferase(decarboxylating, oxoacyl- and enoyl-reducing) | H+ + NADH + But-2-enoyl-[acyl-carrier protein] → NAD + Butyryl-ACP | cytosol | 2.3.1.85, 2.3.1.86 | TRUNC_070__k141_30242_2 or TRUNC_070__k141_31794_20 or TRUNC_070__k141_42102_23 or TRUNC_070__k141_45374_28 or TRUNC_070__k141_56029_38 | -
butyryl-[acyl-carrier protein]:malonyl-[acyl-carrier-protein] C-acyltransferase (decarboxylating) | H+ + Butyryl-ACP + Malonyl-acyl-carrierprotein- → CO2 + 3-Oxohexanoyl-[acp] + ACP | cytosol | 2.3.1.179, 2.3.1.41 | TRUNC_070__k141_30242_2 or TRUNC_070__k141_31794_20 or TRUNC_070__k141_45374_15 or TRUNC_070__k141_45374_20 or TRUNC_070__k141_45374_28 or TRUNC_070__k141_50134_136 or TRUNC_070__k141_56029_38 | -
(3R)-3-Hydroxyhexanoyl-[acyl-carrier-protein]:NADP+ oxidoreductase | NADP + D-3-Hydroxyhexanoyl-[acp] ⇌ H+ + NADPH + 3-Oxohexanoyl-[acp] | cytosol | 2.3.1.85, 2.3.1.86 | TRUNC_070__k141_30242_2 or TRUNC_070__k141_31794_20 or TRUNC_070__k141_45374_17 or TRUNC_070__k141_45374_28 or TRUNC_070__k141_56029_38 | -
Butyryl-[acyl-carrier protein]:malonyl-CoA C-acyltransferase(decarboxylating, oxoacyl- and enoyl-reducing and thioester-hydrolysing) | H+ + NADPH + But-2-enoyl-[acyl-carrier protein] → NADP + Butyryl-ACP | cytosol | 1.3.1.10, 1.3.1.104, 1.3.1.39 | TRUNC_070__k141_42102_23 | -
3-hydroxyacyl-[acyl-carrier-protein] dehydratase (n-C4:0) | (R)-3-Hydroxyacyl-[acyl-carrier protein] ⇌ H2O + But-2-enoyl-[acyl-carrier protein] | cytosol | 4.2.1.59 | TRUNC_070__k141_38121_33 | -
(3R)-3-Hydroxybutanoyl-[acyl-carrier-protein] hydro-lyase | D-3-Hydroxyhexanoyl-[acp] ⇌ H2O + (2E)-Hexenoyl-[acp] | cytosol | 2.3.1.85, 2.3.1.86 | TRUNC_070__k141_30242_2 or TRUNC_070__k141_31794_20 or TRUNC_070__k141_38121_33 or TRUNC_070__k141_45374_28 or TRUNC_070__k141_56029_38 | -
Hexanoyl-[acyl-carrier protein]:malonyl-CoA C-acyltransferase(decarboxylating, oxoacyl- and enoyl-reducing) | H+ + NADH + (2E)-Hexenoyl-[acp] → NAD + Hexanoyl-ACP | cytosol | 2.3.1.85, 2.3.1.86 | TRUNC_070__k141_30242_2 or TRUNC_070__k141_31794_20 or TRUNC_070__k141_42102_23 or TRUNC_070__k141_45374_28 or TRUNC_070__k141_56029_38 | -
hexanoyl-[acyl-carrier protein]:malonyl-[acyl-carrier-protein] C-acyltransferase (decarboxylating) | H+ + Hexanoyl-ACP + Malonyl-acyl-carrierprotein- → CO2 + 3-oxooctanoyl-acp + ACP | cytosol | 2.3.1.179, 2.3.1.41 | TRUNC_070__k141_30242_2 or TRUNC_070__k141_31794_20 or TRUNC_070__k141_45374_15 or TRUNC_070__k141_45374_20 or TRUNC_070__k141_45374_28 or TRUNC_070__k141_50134_136 or TRUNC_070__k141_56029_38 | -
(3R)-3-Hydroxyoctanoyl-[acyl-carrier-protein]:NADP+ oxidoreductase | NADP + (R)-3-Hydroxyoctanoyl-[acyl-carrier protein] ⇌ H+ + NADPH + 3-oxooctanoyl-acp | cytosol | 2.3.1.85, 2.3.1.86 | TRUNC_070__k141_30242_2 or TRUNC_070__k141_31794_20 or TRUNC_070__k141_45374_17 or TRUNC_070__k141_45374_28 or TRUNC_070__k141_56029_38 | -
Hexanoyl-[acyl-carrier protein]:oxoacyl- and enoyl-reducing and thioester-hydrolysing) | H+ + NADPH + (2E)-Hexenoyl-[acp] → NADP + Hexanoyl-ACP | cytosol | 2.3.1.85, 2.3.1.86 | TRUNC_070__k141_30242_2 or TRUNC_070__k141_31794_20 or TRUNC_070__k141_42102_23 or TRUNC_070__k141_45374_28 or TRUNC_070__k141_56029_38 | -
(3R)-3-Hydroxypalmitoyl-[acyl-carrier-protein] hydro-lyase | R-3-hydroxypalmitoyl-acyl-carrierprotein- ⇌ H2O + (2E)-Hexadecenoyl-[acp] | cytosol | 2.3.1.85, 2.3.1.86 | TRUNC_070__k141_30242_2 or TRUNC_070__k141_31794_20 or TRUNC_070__k141_38121_33 or TRUNC_070__k141_45374_28 or TRUNC_070__k141_56029_38 | -
Hexadecanoyl-[acyl-carrier protein]:malonyl-CoA C-acyltransferase(decarboxylating, oxoacyl- and enoyl-reducing) | H+ + NADH + (2E)-Hexadecenoyl-[acp] → NAD + hexadecanoyl-acp | cytosol | 2.3.1.85, 2.3.1.86 | TRUNC_070__k141_30242_2 or TRUNC_070__k141_31794_20 or TRUNC_070__k141_42102_23 or TRUNC_070__k141_45374_28 or TRUNC_070__k141_56029_38 | -
Hexadecanoyl-[acyl-carrier protein:malonyl-CoA C-acyltransferase(decarboxylating, oxoacyl- and enoyl-reducing and thioester-hydrolysing) | H+ + NADPH + (2E)-Hexadecenoyl-[acp] → NADP + hexadecanoyl-acp | cytosol | 2.3.1.85, 2.3.1.86 | TRUNC_070__k141_30242_2 or TRUNC_070__k141_31794_20 or TRUNC_070__k141_42102_23 or TRUNC_070__k141_45374_28 or TRUNC_070__k141_56029_38 | -
trans hexadecenoyl-[acp] reductase | H+ + NADH + (2E)-Hexadecenoyl-[acp] → NAD + Palmitoyl-ACP | cytosol | 1.3.1.9 | TRUNC_070__k141_42102_23 | -
3-oxoacyl-[acyl-carrier-protein] synthase (n-C18:0) | H+ + Malonyl-acyl-carrierprotein- + Palmitoyl-ACP → CO2 + ACP + 3-Oxooctadecanoyl-[acyl-carrier protein] | cytosol | 2.3.1.179, 2.3.1.41 | TRUNC_070__k141_45374_20 or TRUNC_070__k141_50134_136 | -
3-oxoacyl-[acyl-carrier-protein] reductase (n-C18:0) | H+ + NADPH + 3-Oxooctadecanoyl-[acyl-carrier protein] ⇌ NADP + R-3-Hydroxyoctadecanoyl-acyl-carrierprotein- | cytosol | 1.1.1.100 | TRUNC_070__k141_45374_17 | -
3-hydroxyacyl-[acyl-carrier-protein] dehydratase (n-C18:0) | R-3-Hydroxyoctadecanoyl-acyl-carrierprotein- → H2O + trans-octadec-2-enoyl-[acyl-carrier protein] | cytosol | 4.2.1.59 | TRUNC_070__k141_38121_33 | -
trans hexadecenoyl-[acp] reductase (NADPH, B-specific) | H+ + NADPH + (2E)-Hexadecenoyl-[acp] ⇌ NADP + Palmitoyl-ACP | cytosol | 1.3.1.10, 1.3.1.104, 1.3.1.39 | TRUNC_070__k141_42102_23 | -
(3R)-3-Hydroxybutanoyl-[acyl-carrier-protein] hydro-lyase | (R)-3-Hydroxyoctanoyl-[acyl-carrier protein] → H2O + (2E)-Octenoyl-[acp] | cytosol | 2.3.1.85, 2.3.1.86 | TRUNC_070__k141_30242_2 or TRUNC_070__k141_31794_20 or TRUNC_070__k141_38121_33 or TRUNC_070__k141_45374_28 or TRUNC_070__k141_56029_38 | -
Octanoyl-[acyl-carrier protein]:malonyl-CoA C-acyltransferase(decarboxylating, oxoacyl- and enoyl-reducing) | H+ + NADH + (2E)-Octenoyl-[acp] → NAD + Octanoyl-ACP | cytosol | 2.3.1.85, 2.3.1.86 | TRUNC_070__k141_30242_2 or TRUNC_070__k141_31794_20 or TRUNC_070__k141_42102_23 or TRUNC_070__k141_45374_28 or TRUNC_070__k141_56029_38 | -
Octanoyl-[acyl-carrier protein]:malonyl-[acyl-carrier-protein] C-acyltransferase (decarboxylating) | H+ + Octanoyl-ACP + Malonyl-acyl-carrierprotein- → CO2 + 3-oxodecanoyl-acp + ACP | cytosol | 2.3.1.179, 2.3.1.41 | TRUNC_070__k141_30242_2 or TRUNC_070__k141_31794_20 or TRUNC_070__k141_45374_15 or TRUNC_070__k141_45374_20 or TRUNC_070__k141_45374_28 or TRUNC_070__k141_50134_136 or TRUNC_070__k141_56029_38 | -
(3R)-3-Hydroxydecanoyl-[acyl-carrier-protein]:NADP+ oxidoreductase | H+ + NADPH + 3-oxodecanoyl-acp → NADP + (R)-3-Hydroxydecanoyl-[acyl-carrier protein] | cytosol | 2.3.1.85, 2.3.1.86 | TRUNC_070__k141_30242_2 or TRUNC_070__k141_31794_20 or TRUNC_070__k141_45374_17 or TRUNC_070__k141_45374_28 or TRUNC_070__k141_56029_38 | -
(3R)-3-Hydroxybutanoyl-[acyl-carrier-protein] hydro-lyase | (R)-3-Hydroxydecanoyl-[acyl-carrier protein] ⇌ H2O + (2E)-Decenoyl-[acp] | cytosol | 2.3.1.85, 2.3.1.86 | TRUNC_070__k141_30242_2 or TRUNC_070__k141_31794_20 or TRUNC_070__k141_38121_33 or TRUNC_070__k141_45374_28 or TRUNC_070__k141_56029_38 | -
Decanoyl-[acyl-carrier protein]:malonyl-CoA C-acyltransferase(decarboxylating, oxoacyl- and enoyl-reducing) | H+ + NADH + (2E)-Decenoyl-[acp] → NAD + Decanoyl-ACP | cytosol | 2.3.1.85, 2.3.1.86 | TRUNC_070__k141_30242_2 or TRUNC_070__k141_31794_20 or TRUNC_070__k141_42102_23 or TRUNC_070__k141_45374_28 or TRUNC_070__k141_56029_38 | -
Decanoyl-[acyl-carrier protein]:malonyl-[acyl-carrier-protein] C-acyltransferase (decarboxylating) | H+ + Decanoyl-ACP + Malonyl-acyl-carrierprotein- → CO2 + 3-oxododecanoyl-acp + ACP | cytosol | 2.3.1.179, 2.3.1.41 | TRUNC_070__k141_30242_2 or TRUNC_070__k141_31794_20 or TRUNC_070__k141_45374_15 or TRUNC_070__k141_45374_20 or TRUNC_070__k141_45374_28 or TRUNC_070__k141_50134_136 or TRUNC_070__k141_56029_38 | -
(3R)-3-Hydroxydodecanoyl-[acyl-carrier-protein]:NADP+ oxidoreductase | NADP + D-3-Hydroxydodecanoyl-[acp] ⇌ H+ + NADPH + 3-oxododecanoyl-acp | cytosol | 2.3.1.85, 2.3.1.86 | TRUNC_070__k141_30242_2 or TRUNC_070__k141_31794_20 or TRUNC_070__k141_45374_17 or TRUNC_070__k141_45374_28 or TRUNC_070__k141_56029_38 | -
Decanoyl-[acyl-carrier protein]:malonyl-CoA C-acyltransferase(decarboxylating, oxoacyl- and enoyl-reducing and thioester-hydrolysing) | H+ + NADPH + (2E)-Decenoyl-[acp] → NADP + Decanoyl-ACP | cytosol | 2.3.1.85, 2.3.1.86 | TRUNC_070__k141_30242_2 or TRUNC_070__k141_31794_20 or TRUNC_070__k141_42102_23 or TRUNC_070__k141_45374_28 or TRUNC_070__k141_56029_38 | -
Octanoyl-[acyl-carrier protein]:malonyl-CoA C-acyltransferase(decarboxylating, oxoacyl- and enoyl-reducing and thioester-hydrolysing) | H+ + NADPH + (2E)-Octenoyl-[acp] → NADP + Octanoyl-ACP | cytosol | 2.3.1.85, 2.3.1.86 | TRUNC_070__k141_30242_2 or TRUNC_070__k141_31794_20 or TRUNC_070__k141_42102_23 or TRUNC_070__k141_45374_28 or TRUNC_070__k141_56029_38 | -
(3R)-3-Hydroxypalmitoyl-[acyl-carrier-protein] hydro-lyase | HMA ⇌ H2O + (2E)-Tetradecenoyl-[acp] | cytosol | 2.3.1.85, 2.3.1.86 | TRUNC_070__k141_30242_2 or TRUNC_070__k141_31794_20 or TRUNC_070__k141_38121_33 or TRUNC_070__k141_45374_28 or TRUNC_070__k141_56029_38 | -
Tetradecanoyl-[acyl-carrier protein]:malonyl-CoA C-acyltransferase(decarboxylating, oxoacyl- and enoyl-reducing) | H+ + NADH + (2E)-Tetradecenoyl-[acp] → NAD + Myristoyl-ACP | cytosol | 2.3.1.85, 2.3.1.86 | TRUNC_070__k141_30242_2 or TRUNC_070__k141_31794_20 or TRUNC_070__k141_42102_23 or TRUNC_070__k141_45374_28 or TRUNC_070__k141_56029_38 | -
Tetradecanoyl-[acyl-carrier protein]:malonyl-[acyl-carrier-protein] C-acyltransferase (decarboxylating) | H+ + Myristoyl-ACP + Malonyl-acyl-carrierprotein- → CO2 + 3-oxohexadecanoyl-acp + ACP | cytosol | 2.3.1.179, 2.3.1.41 | TRUNC_070__k141_30242_2 or TRUNC_070__k141_31794_20 or TRUNC_070__k141_45374_15 or TRUNC_070__k141_45374_20 or TRUNC_070__k141_45374_28 or TRUNC_070__k141_50134_136 or TRUNC_070__k141_56029_38 | -
(3R)-3-Hydroxypalmitoyl-[acyl-carrier-protein]:NADP+ oxidoreductase | NADP + R-3-hydroxypalmitoyl-acyl-carrierprotein- ⇌ H+ + NADPH + 3-oxohexadecanoyl-acp | cytosol | 2.3.1.85, 2.3.1.86 | TRUNC_070__k141_30242_2 or TRUNC_070__k141_31794_20 or TRUNC_070__k141_45374_17 or TRUNC_070__k141_45374_28 or TRUNC_070__k141_56029_38 | -
Tetradecanoyl-[acyl-carrier protein]:malonyl-CoA C-acyltransferase(decarboxylating, oxoacyl- and enoyl-reducing and thioester-hydrolysing) | H+ + NADPH + (2E)-Tetradecenoyl-[acp] → NADP + Myristoyl-ACP | cytosol | 2.3.1.85, 2.3.1.86 | TRUNC_070__k141_30242_2 or TRUNC_070__k141_31794_20 or TRUNC_070__k141_42102_23 or TRUNC_070__k141_45374_28 or TRUNC_070__k141_56029_38 | -
(3R)-3-Hydroxybutanoyl-[acyl-carrier protein]:NADP+ oxidoreductase | NADP + (R)-3-Hydroxybutanoyl-[acyl-carrier protein] ⇌ H+ + NADPH + Acetoacetyl-ACP | cytosol | 2.3.1.85, 2.3.1.86 | TRUNC_070__k141_30242_2 or TRUNC_070__k141_31794_20 or TRUNC_070__k141_45374_17 or TRUNC_070__k141_45374_28 or TRUNC_070__k141_56029_38 | -
Acyl-[acyl-carrier-protein]:malonyl-[acyl-carrier-protein] C-acyltransferase (decarboxylating) | H+ + Malonyl-acyl-carrierprotein- + Acetyl-ACP → CO2 + Acetoacetyl-ACP + ACP | cytosol | 2.3.1.179, 2.3.1.41 | TRUNC_070__k141_30242_2 or TRUNC_070__k141_31794_20 or TRUNC_070__k141_45374_15 or TRUNC_070__k141_45374_20 or TRUNC_070__k141_45374_28 or TRUNC_070__k141_50134_136 or TRUNC_070__k141_56029_38 | -
Dodecanoyl-[acyl-carrier protein]: malonyl-CoA C-acyltransferase(decarboxylating, oxoacyl- and enoyl-reducing and thioester-hydrolysing) | H+ + NADPH + (2E)-Dodecenoyl-[acp] → NADP + Dodecanoyl-ACP | cytosol | 2.3.1.85, 2.3.1.86 | TRUNC_070__k141_30242_2 or TRUNC_070__k141_31794_20 or TRUNC_070__k141_42102_23 or TRUNC_070__k141_45374_28 or TRUNC_070__k141_56029_38 | -
4-methyl-3-oxo-hexanoyl-ACP:NADP+ oxidoreductase | H+ + NADPH + 4-methyl-3-oxo-hexanoyl-ACP ⇌ NADP + 4-methyl-3-hydroxy-hexanoyl-ACP | cytosol | 1.1.1.100 | TRUNC_070__k141_45374_17 | -
6-methyl-3-oxo-octanoyl-ACP:NADP+ oxidoreductase | H+ + NADPH + 6-methyl-3-oxo-octanoyl-ACP ⇌ NADP + 6-methyl-3-hydroxy-octanoyl-ACP | cytosol | 1.1.1.100 | TRUNC_070__k141_45374_17 | -
8-methyl-3-oxo-decanoyl-ACP:NADP+ oxidoreductase | H+ + NADPH + 8-methyl-3-oxo-decanoyl-ACP ⇌ NADP + 8-methyl-3-hydroxy-decanoyl-ACP | cytosol | 1.1.1.100 | TRUNC_070__k141_45374_17 | -
10-methyl-3-oxo-dodecanoyl-ACP:NADP+ oxidoreductase | H+ + NADPH + 10-methyl-3-oxo-dodecanoyl-ACP ⇌ NADP + 10-methyl-3-hydroxy-dodecanoyl-ACP | cytosol | 1.1.1.100 | TRUNC_070__k141_45374_17 | -
12-methyl-3-oxo-tetra-decanoyl-ACP:NADP+ oxidoreductase | H+ + NADPH + 12-methyl-3-oxo-tetra-decanoyl-ACP ⇌ NADP + 12-methyl-3-hydroxy-tetra-decanoyl-ACP | cytosol | 1.1.1.100 | TRUNC_070__k141_45374_17 | -
14-methyl-3-oxo-hexa-decanoyl-ACP:NADP+ oxidoreductase | H+ + NADPH + 14-methyl-3-oxo-hexa-decanoyl-ACP ⇌ NADP + 14-methyl-3-hydroxy-hexa-decanoyl-ACP | cytosol | 1.1.1.100 | TRUNC_070__k141_45374_17 | -
5-methyl-3-oxo-hexanoyl-ACP:NADP+ oxidoreductase | H+ + NADPH + 5-methyl-3-oxo-hexanoyl-ACP ⇌ NADP + 5-methyl-3-hydroxy-hexanoyl-ACP | cytosol | 1.1.1.100 | TRUNC_070__k141_45374_17 | -
7-methyl-3-oxo-octanoyl-ACP:NADP+ oxidoreductase | H+ + NADPH + 7-methyl-3-oxo-octanoyl-ACP ⇌ NADP + 7-methyl-3-hydroxy-octanoyl-ACP | cytosol | 1.1.1.100 | TRUNC_070__k141_45374_17 | -
9-methyl-3-oxo-decanoyl-ACP:NADP+ oxidoreductase | H+ + NADPH + 9-methyl-3-oxo-decanoyl-ACP ⇌ NADP + 9-methyl-3-hydroxy-decanoyl-ACP | cytosol | 1.1.1.100 | TRUNC_070__k141_45374_17 | -
11-methyl-3-oxo-dodecanoyl-ACP:NADP+ oxidoreductase | H+ + NADPH + 11-methyl-3-oxo-dodecanoyl-ACP ⇌ NADP + 11-methyl-3-hydroxy-dodecanoyl-ACP | cytosol | 1.1.1.100 | TRUNC_070__k141_45374_17 | -
13-methyl-3-oxo-tetra-decanoyl-ACP:NADP+ oxidoreductase | H+ + NADPH + 13-methyl-3-oxo-tetra-decanoyl-ACP ⇌ NADP + 13-methyl-3-hydroxy-tetra-decanoyl-ACP | cytosol | 1.1.1.100 | TRUNC_070__k141_45374_17 | -
15-methyl-3-oxo-hexa-decanoyl-ACP:NADP+ oxidoreductase | H+ + NADPH + 15-methyl-3-oxo-hexa-decanoyl-ACP ⇌ NADP + 15-methyl-3-hydroxy-hexa-decanoyl-ACP | cytosol | 1.1.1.100 | TRUNC_070__k141_45374_17 | -
4-methyl-3-oxo-pentanoyl-ACP:NADP+ oxidoreductase | H+ + NADPH + 4-methyl-3-oxo-pentanoyl-ACP ⇌ NADP + 4-methyl-3-hydroxy-pentanoyl-ACP | cytosol | 1.1.1.100 | TRUNC_070__k141_45374_17 | -
6-methyl-3-oxo-heptanoyl-ACP:NADP+ oxidoreductase | H+ + NADPH + 6-methyl-3-oxo-heptanoyl-ACP ⇌ NADP + 6-methyl-3-hydroxy-heptanoyl-ACP | cytosol | 1.1.1.100 | TRUNC_070__k141_45374_17 | -
8-methyl-3-oxo-nonanoyl-ACP:NADP+ oxidoreductase | H+ + NADPH + 8-methyl-3-oxo-nonanoyl-ACP ⇌ NADP + 8-methyl-3-hydroxy-nonanoyl-ACP | cytosol | 1.1.1.100 | TRUNC_070__k141_45374_17 | -
10-methyl-3-oxo-undecanoyl-ACP:NADP+ oxidoreductase | H+ + NADPH + 10-methyl-3-oxo-undecanoyl-ACP ⇌ NADP + 10-methyl-3-hydroxy-undecanoyl-ACP | cytosol | 1.1.1.100 | TRUNC_070__k141_45374_17 | -
12-methyl-3-oxo-tridecanoyl-ACP:NADP+ oxidoreductase | H+ + NADPH + 12-methyl-3-oxo-tridecanoyl-ACP ⇌ NADP + 12-methyl-3-hydroxy-tridecanoyl-ACP | cytosol | 1.1.1.100 | TRUNC_070__k141_45374_17 | -
14-methyl-3-oxo-pentadecanoyl-ACP:NADP+ oxidoreductase | H+ + NADPH + 14-methyl-3-oxo-pentadecanoyl-ACP ⇌ NADP + 14-methyl-3-hydroxy-pentadecanoyl-ACP | cytosol | 1.1.1.100 | TRUNC_070__k141_45374_17 | -
3-Hydroxyoctodecanoyl-ACP:NADP+ oxidoreductase | H+ + NADPH + 3-Oxooctodecanoyl-ACP ⇌ NADP + 3-Hydroxyoctodecanoyl-ACP | cytosol | 1.1.1.100 | TRUNC_070__k141_45374_17 | -
acyl-[acyl-carrier-protein]:NAD+ oxidoreductase | H+ + NADH + trans-2,3-Dehydroacyl-[acyl-carrier protein] → NAD + Acyl-[acyl-carrier protein] | cytosol | 1.3.1.9 | TRUNC_070__k141_42102_23 | -
Acyl-[acyl-carrier protein]:NADP+ oxidoreductase (A-specific) | H+ + NADPH + trans-2,3-Dehydroacyl-[acyl-carrier protein] → NADP + Acyl-[acyl-carrier protein] | cytosol | 1.3.1.10, 1.3.1.104, 1.3.1.39 | TRUNC_070__k141_42102_23 | -
(3R)-3-Hydroxypalmitoyl-[acyl-carrier protein] hydro-lyase | R-3-hydroxypalmitoyl-acyl-carrierprotein- ⇌ H2O + 2-Hexadecenoyl-[acyl-carrier protein] | cytosol | 4.2.1.59 | TRUNC_070__k141_38121_33 | -
rxn07579 | H+ + NADH + (2E)-Octadecenoyl-[acp] → NAD + Stearoyl-[acyl-carrier protein] | cytosol | 1.3.1.9 | TRUNC_070__k141_42102_23 | -
3-oxoacyl-[acyl-carrier-protein] synthase (n-C12:1) | H+ + Malonyl-acyl-carrierprotein- + cis-dec-3-enoyl-[acyl-carrier protein] → CO2 + ACP + 3-oxo-cis-dodec-5-enoyl-[acyl-carrier protein] | cytosol | 2.3.1.179, 2.3.1.41 | TRUNC_070__k141_45374_20 or TRUNC_070__k141_50134_136 | -
3-oxoacyl-[acyl-carrier-protein] reductase (n-C12:1) | H+ + NADPH + 3-oxo-cis-dodec-5-enoyl-[acyl-carrier protein] ⇌ NADP + (R)-3-hydroxy-cis-dodec-5-enoyl-[acyl-carrier protein] | cytosol | 1.1.1.100 | TRUNC_070__k141_45374_17 | -
3-hydroxyacyl-[acyl-carrier-protein] dehydratase (n-C12:1) | (R)-3-hydroxy-cis-dodec-5-enoyl-[acyl-carrier protein] → H2O + trans-3-cis-5-dodecenoyl-[acyl-carrier protein] | cytosol | 4.2.1.59 | TRUNC_070__k141_38121_33 | -
enoyl-[acyl-carrier-protein] reductase (NADH) (n-C12:1) | H+ + NADH + trans-3-cis-5-dodecenoyl-[acyl-carrier protein] ⇌ NAD + cis-dodec-5-enoyl-[acyl-carrier protein] | cytosol | 1.3.1.9 | TRUNC_070__k141_42102_23 | -
3-oxoacyl-[acyl-carrier-protein] synthase (n-C14:1) | H+ + Malonyl-acyl-carrierprotein- + cis-dodec-5-enoyl-[acyl-carrier protein] → CO2 + ACP + 3-oxo-cis-myristol-7-eoyl-[acyl-carrier protein] | cytosol | 2.3.1.179, 2.3.1.41 | TRUNC_070__k141_45374_20 or TRUNC_070__k141_50134_136 | -
3-oxoacyl-[acyl-carrier-protein] reductase (n-C14:1) | H+ + NADPH + 3-oxo-cis-myristol-7-eoyl-[acyl-carrier protein] ⇌ NADP + (R)-3-hydroxy-cis-myristol-7-eoyl-[acyl-carrier protein] | cytosol | 1.1.1.100 | TRUNC_070__k141_45374_17 | -
3-hydroxyacyl-[acyl-carrier-protein] dehydratase (n-C14:1) | (R)-3-hydroxy-cis-myristol-7-eoyl-[acyl-carrier protein] → H2O + trans-3-cis-7-myristoleoyl-[acyl-carrier protein] | cytosol | 4.2.1.59 | TRUNC_070__k141_38121_33 | -
enoyl-[acyl-carrier-protein] reductase (NADH) (n-C14:1) | H+ + NADH + trans-3-cis-7-myristoleoyl-[acyl-carrier protein] ⇌ NAD + Tetradecenoyl-ACP | cytosol | 1.3.1.9 | TRUNC_070__k141_42102_23 | -
3-oxoacyl-[acyl-carrier-protein] synthase (n-C16:1) | H+ + Malonyl-acyl-carrierprotein- + Tetradecenoyl-ACP → CO2 + ACP + 3-oxo-cis-palm-9-eoyl-[acyl-carrier protein] | cytosol | 2.3.1.179, 2.3.1.41 | TRUNC_070__k141_45374_20 or TRUNC_070__k141_50134_136 | -
3-oxoacyl-[acyl-carrier-protein] reductase (n-C16:1) | H+ + NADPH + 3-oxo-cis-palm-9-eoyl-[acyl-carrier protein] ⇌ NADP + (R)-3-hydroxy-cis-palm-9-eoyl-[acyl-carrier protein] | cytosol | 1.1.1.100 | TRUNC_070__k141_45374_17 | -
3-hydroxyacyl-[acyl-carrier-protein] dehydratase (n-C16:1) | (R)-3-hydroxy-cis-palm-9-eoyl-[acyl-carrier protein] → H2O + trans-3-cis-9-palmitoleoyl-[acyl-carrier protein] | cytosol | 4.2.1.59 | TRUNC_070__k141_38121_33 | -
enoyl-[acyl-carrier-protein] reductase (NADH) (n-C16:1) | H+ + NADH + trans-3-cis-9-palmitoleoyl-[acyl-carrier protein] ⇌ NAD + Hexadecenoyl-ACP | cytosol | 1.3.1.9 | TRUNC_070__k141_42102_23 | -
3-oxoacyl-[acyl-carrier-protein] synthase (n-C18:1) | H+ + Malonyl-acyl-carrierprotein- + Hexadecenoyl-ACP → CO2 + ACP + 3-oxo-cis-vacc-11-enoyl-[acyl-carrier protein] | cytosol | 2.3.1.179, 2.3.1.41 | TRUNC_070__k141_45374_20 or TRUNC_070__k141_50134_136 | -
3-oxoacyl-[acyl-carrier-protein] reductase (n-C18:1) | H+ + NADPH + 3-oxo-cis-vacc-11-enoyl-[acyl-carrier protein] ⇌ NADP + (R)-3-hydroxy-cis-vacc-11-enoyl-[acyl-carrier protein] | cytosol | 1.1.1.100 | TRUNC_070__k141_45374_17 | -
3-hydroxyacyl-[acyl-carrier-protein] dehydratase (n-C18:1) | (R)-3-hydroxy-cis-vacc-11-enoyl-[acyl-carrier protein] → H2O + trans-3-cis-11-vacceoyl-[acyl-carrier protein] | cytosol | 4.2.1.59 | TRUNC_070__k141_38121_33 | -
enoyl-[acyl-carrier-protein] reductase (NADH) (n-C18:1) | H+ + NADH + trans-3-cis-11-vacceoyl-[acyl-carrier protein] ⇌ NAD + Octadecenoyl-ACP | cytosol | 1.3.1.9 | TRUNC_070__k141_42102_23 | -
enoyl-[acyl-carrier-protein] reductase (NADPH) (n-C18:1) | H+ + NADPH + trans-3-cis-11-vacceoyl-[acyl-carrier protein] ⇌ NADP + Octadecenoyl-ACP | cytosol | 1.3.1.10, 1.3.1.104, 1.3.1.39 | TRUNC_070__k141_42102_23 | -
enoyl-[acyl-carrier-protein] reductase (NADPH) (n-C16:1) | H+ + NADPH + trans-3-cis-9-palmitoleoyl-[acyl-carrier protein] ⇌ NADP + Hexadecenoyl-ACP | cytosol | 1.3.1.10, 1.3.1.104, 1.3.1.39 | TRUNC_070__k141_42102_23 | -
enoyl-[acyl-carrier-protein] reductase (NADPH) (n-C14:1) | H+ + NADPH + trans-3-cis-7-myristoleoyl-[acyl-carrier protein] ⇌ NADP + Tetradecenoyl-ACP | cytosol | 1.3.1.10, 1.3.1.104, 1.3.1.39 | TRUNC_070__k141_42102_23 | -
enoyl-[acyl-carrier-protein] reductase (NADPH) (n-C12:1) | H+ + NADPH + trans-3-cis-5-dodecenoyl-[acyl-carrier protein] ⇌ NADP + cis-dodec-5-enoyl-[acyl-carrier protein] | cytosol | 1.3.1.10, 1.3.1.104, 1.3.1.39 | TRUNC_070__k141_42102_23 | -
b-ketoacyl synthetase (Iso-C14:0) | 12 H+ + 8 NADPH + 4 Malonyl-acyl-carrierprotein- + Iso-C6:0 ACP → 4 CO2 + 4 H2O + 8 NADP + 4 ACP + Iso-C14:0 ACP | cytosol | 2.3.1.179, 2.3.1.41 | TRUNC_070__k141_45374_20 or TRUNC_070__k141_50134_136 | -
b-ketoacyl synthetase (Iso-C15:0) | 12 H+ + 8 NADPH + 4 Malonyl-acyl-carrierprotein- + Iso-C7:0 ACP → 4 CO2 + 4 H2O + 8 NADP + 4 ACP + iso-C15:0 ACP | cytosol | 2.3.1.179, 2.3.1.41 | TRUNC_070__k141_45374_20 or TRUNC_070__k141_50134_136 | -
b-ketoacyl synthetase (C15:0) | 15 H+ + 10 NADPH + 5 Malonyl-acyl-carrierprotein- + Fatty Acid (n-C5:0 ACP) → 5 CO2 + 5 H2O + 10 NADP + 5 ACP + pentadecanoyl-ACP (n-C15:0ACP) | cytosol | 2.3.1.179, 2.3.1.41 | TRUNC_070__k141_45374_20 or TRUNC_070__k141_50134_136 | -
b-ketoacyl synthetase (Iso-C16:0) | 15 H+ + 10 NADPH + 5 Malonyl-acyl-carrierprotein- + Iso-C6:0 ACP → 5 CO2 + 5 H2O + 10 NADP + 5 ACP + Iso-C16:0 ACP | cytosol | 2.3.1.179, 2.3.1.41 | TRUNC_070__k141_45374_20 or TRUNC_070__k141_50134_136 | -
b-ketoacyl synthetase (C17:0) | 18 H+ + 12 NADPH + 6 Malonyl-acyl-carrierprotein- + Fatty Acid (n-C5:0 ACP) → 6 CO2 + 6 H2O + 12 NADP + 6 ACP + heptadecanoyl-ACP (n-C17:0ACP) | cytosol | 2.3.1.179, 2.3.1.41 | TRUNC_070__k141_45374_20 or TRUNC_070__k141_50134_136 | -